Cardiolipin Biosynthesis CL(22:5(4Z,7Z,10Z,13Z,16Z)/20:5(5Z,8Z,11Z,14Z,17Z)/18:1(9Z)/22:5(4Z,7Z,10Z,13Z,16Z)) (SMP0252323)

Organism: Homo sapiens
Category: Metabolite Pathway / Metabolic

Reactions among these elements
1. Dihydroxyacetone phosphate + NADH => Glycerol 3-phosphate + NAD; catalyst: Glycerol-3-phosphate dehydrogenase [NAD(+)], cytoplasmic (GPD1)
2. Osbondoyl-CoA + Glycerol 3-phosphate => Coenzyme A + LysoPA(22:5(4Z,7Z,10Z,13Z,16Z)/0:0); catalyst: Glycerol-3-phosphate acyltransferase (GPAM)

Proteins
Glycerol-3-phosphate dehydrogenase [NAD(+)], cytoplasmic (GPD1, P21695); 1-Acyl-sn-glycerol-3-phosphate acyltransferase epsilon (AGPAT5, Q9NUQ2); Phosphatidate cytidylyltransferase 2 (CDS2, O95674); CDP-diacylglycerol--glycerol-3-phosphate 3-phosphatidyltransferase, mitochondrial (PGS1, Q32NB8); Phosphatidylglycerophosphatase and protein-tyrosine phosphatase 1 (PTPMT1, Q8WUK0); Cardiolipin synthase (CRLS1, Q9UJA2); Glycerol-3-phosphate acyltransferase

Genes in the diagram
GPAM

Metabolites
CDP-DG(18:1(9Z)/22:5(4Z,7Z,10Z,13Z,16Z)); Coenzyme A; Cytidine monophosphate; Cytidine triphosphate; Dihydroxyacetone phosphate; Eicosapentaenoyl-CoA; Glycerol 3-phosphate; Hydrogen Ion; LysoPA(22:5(4Z,7Z,10Z,13Z,16Z)/0:0); NAD; NADH; Osbondoyl-CoA; PA(22:5(4Z,7Z,10Z,13Z,16Z)/20:5(5Z,8Z,11Z,14Z,17Z)); PG(16:0/16:0); Phosphate; Pyrophosphate; Water

Description
Cardiolipin (CL) is an important component of the inner mitochondrial membrane where it constitutes about 20% of the total lipid composition. It is essential for the optimal function of numerous enzymes that are involved in mitochondrial energy metabolism (Wikipedia). Cardiolipin biosynthesis occurs mainly in the mitochondria, but there also exists an alternative synthesis route for CDP-diacylglycerol that takes place in the endoplasmic reticulum. This second route may supplement this pathway. All membrane-localized enzymes are coloured dark green in the image. First, dihydroxyacetone phosphate (or glycerone phosphate) from glycolysis is used by the cytosolic enzyme glycerol-3-phosphate dehydrogenase [NAD(+)] to synthesize sn-glycerol 3-phosphate. Second, the mitochondrial outer membrane enzyme glycerol-3-phosphate acyltransferase esterifies an acyl-group to the sn-1 position of sn-glycerol 3-phosphate to form 1-acyl-sn-glycerol 3-phosphate (lysophosphatidic acid or LPA). Third, the enzyme 1-acyl-sn-glycerol-3-phosphate acyltransferase converts LPA into phosphatidic acid (PA or 1,2-diacyl-sn-glycerol 3-phosphate) by esterifying an acyl-group to the sn-2 position of the glycerol backbone. PA is then transferred to the inner mitochondrial membrane to continue cardiolipin synthesis. Fourth, magnesium-dependent phosphatidate cytidylyltransferase catalyzes the conversion of PA into CDP-diacylglycerol. Fifth, CDP-diacylglycerol--glycerol-3-phosphate 3-phosphatidyltransferase synthesizes phosphatidylglycerophosphate (PGP). Sixth, phosphatidylglycerophosphatase and protein-tyrosine phosphatase dephosphorylates PGP to form phosphatidylglycerol (PG). Last, cardiolipin synthase catalyzes the synthesis of cardiolipin by transferring a phosphatidyl group from a second CDP-diacylglycerol to PG. It requires a divalent metal cation cofactor.

References
PMID 16678169, PMID 21173190, PMID 22409430, PMID 16460752, PMID 24549054, PMID 7772607, PMID 14702039, PMID 17974005